Sulfur metabolism in an organism or community that the file does not name
Subsystem of NT5026 (franciscozorrilla/melanie_screen_GEMs), a genome-scale metabolic model of an organism or community that the file does not name. It holds 3 reactions and 1 gene.
The model file names no subsystems; reactions are grouped by the subsystem or pathway that their identifiers have in BiGG, VMH, KEGG or MetaCyc, so a group may be only a fragment of its pathway.

1. FMNH2 dependent monooxygenase (FDMOtau)
   Reduced FMN + O2 + Taurine -> Aminoacetaldehyde + FMN + H+ + H2O + Sulfite  (cytosol)

2. Aminoacetaldehyde oxidation (ALDD31)
   Aminoacetaldehyde + H2O + NAD+ -> Glycine + 2 H+ + NADH  (cytosol)
   Genes: NZ_CP022464_2_544

3. Metanesulfonate reductase  NADPH2 (MSULR), EC 1.8.2.2
   3 H2O + 3 NADP+ + Methanethiol <-> 4 H+ + Methanesulfonate + 3 NADPH  (cytosol)